A KEGG organism pathway
Organism: Borreliella garinii SZ (Prokaryotes > Bacteria > Spirochaetota > Borreliella)
Genes are placed on KEGG's reference pathway by orthology. The organism may not use every step.

## Reaction sequence 1 (genes listed for only part of it)
1) IMP => N6-(1,2-Dicarboxyethyl)-AMP. Reaction R01135. No gene is listed for this step.
2) N6-(1,2-Dicarboxyethyl)-AMP => AMP. Reaction R01083. No gene is listed for this step.
3) AMP <=> ADP. ATP + AMP <=> 2 ADP (R00127, EC 2.7.4.3). Catalysed by adenylate kinase: X921_02210.
4) ADP <=> ATP. ATP + NDP <=> ADP + Nucleoside triphosphate (R00331, EC 2.7.4.6). Catalysed by nucleoside-diphosphate kinase: X921_01940.

## Further reactions
* Adenosine => Inosine. Adenosine + H2O <=> Inosine + Ammonia (R01560, EC 3.5.4.4). Catalysed by purine-nucleoside/S-methyl-5'-thioadenosine phosphorylase / adenosine deaminase: X921_01920.
* Inosine <=> Hypoxanthine. Inosine + Orthophosphate <=> Hypoxanthine + alpha-D-Ribose 1-phosphate (R01863, EC 2.4.2.1). Catalysed by purine-nucleoside/S-methyl-5'-thioadenosine phosphorylase / adenosine deaminase: X921_01920.
* GDP <=> GTP. ATP + GDP <=> ADP + GTP (R00330, EC 2.7.4.6). Catalysed by nucleoside-diphosphate kinase: X921_01940.
* Guanosine <=> Guanine. Guanosine + Orthophosphate <=> Guanine + alpha-D-Ribose 1-phosphate (R02147, EC 2.4.2.1). Catalysed by purine-nucleoside/S-methyl-5'-thioadenosine phosphorylase / adenosine deaminase: X921_01920.
* D-Ribose 5-phosphate => 5-Phospho-alpha-D-ribose 1-diphosphate. ATP + D-Ribose 5-phosphate <=> AMP + 5-Phospho-alpha-D-ribose 1-diphosphate (R01049, EC 2.7.6.1). Catalysed by ribose-phosphate pyrophosphokinase: X921_01560.
* 1-(5'-Phosphoribosyl)-5-amino-4-imidazolecarboxamide <=> 5-Amino-4-imidazolecarboxyamide. 1-(5'-Phosphoribosyl)-5-amino-4-imidazolecarboxamide + Diphosphate <=> 5-Amino-4-imidazolecarboxyamide + 5-Phospho-alpha-D-ribose 1-diphosphate (R04378, EC 2.4.2.7). Catalysed by adenine phosphoribosyltransferase: X921_00345.
* Deoxyadenosine => dAMP. ATP + Deoxyadenosine <=> ADP + dAMP (R02089, EC 2.7.1.76). Catalysed by deoxyadenosine/deoxycytidine kinase: X921_03110.
* dAMP <=> dADP. ATP + dAMP <=> ADP + dADP (R01547, EC 2.7.4.3). Catalysed by adenylate kinase: X921_02210.
* dADP <=> dATP. ATP + dADP <=> ADP + dATP (R01137, EC 2.7.4.6). Catalysed by nucleoside-diphosphate kinase: X921_01940.
* AMP <=> Adenine. AMP + Diphosphate <=> Adenine + 5-Phospho-alpha-D-ribose 1-diphosphate (R00190, EC 2.4.2.7). Catalysed by adenine phosphoribosyltransferase: X921_00345.
* Adenosine <=> Adenine. Adenosine + Orthophosphate <=> Adenine + alpha-D-Ribose 1-phosphate (R01561, EC 2.4.2.1). Catalysed by purine-nucleoside/S-methyl-5'-thioadenosine phosphorylase / adenosine deaminase: X921_01920.
* ATP => 3',5'-Cyclic AMP. ATP <=> 3',5'-Cyclic AMP + Diphosphate (R00089, EC 4.6.1.1). Catalysed by adenylate cyclase, class 2: X921_00620.
* dGDP <=> dGTP. ATP + dGDP <=> ADP + dGTP (R01857, EC 2.7.4.6). Catalysed by nucleoside-diphosphate kinase: X921_01940.
* dGTP => dGMP. dGTP + H2O <=> dGMP + Diphosphate (R01855, EC 3.6.1.-). Catalysed by XTP/dITP diphosphohydrolase: X921_03070.
* dZDP => dZTP. dZDP + ATP <=> dZTP + ADP (R12853, EC 2.7.4.6). Catalysed by nucleoside-diphosphate kinase: X921_01940.
* GTP => Guanosine 3'-diphosphate 5'-triphosphate. ATP + GTP <=> AMP + Guanosine 3'-diphosphate 5'-triphosphate (R00429, EC 2.7.6.5). Catalysed by GTP diphosphokinase / guanosine-3',5'-bis(diphosphate) 3'-diphosphatase: X921_03340.
* Guanosine 3',5'-bis(diphosphate) <=> GDP. Guanosine 3',5'-bis(diphosphate) + H2O <=> GDP + Diphosphate (R00336, EC 3.1.7.2). Catalysed by GTP diphosphokinase / guanosine-3',5'-bis(diphosphate) 3'-diphosphatase: X921_03340.
* GTP => 3',5'-Cyclic GMP. GTP <=> 3',5'-Cyclic GMP + Diphosphate (R00434, EC 4.6.1.1). Catalysed by adenylate cyclase, class 2: X921_00620.
* IDP <=> ITP. ATP + IDP <=> ADP + ITP (R00722, EC 2.7.4.6). Catalysed by nucleoside-diphosphate kinase: X921_01940.
* ITP => IMP. ITP + H2O <=> IMP + Diphosphate (R00720, EC 3.6.1.66). Catalysed by XTP/dITP diphosphohydrolase: X921_03070.
* alpha-D-Ribose 1-phosphate <=> D-Ribose 5-phosphate (R01057, EC 5.4.2.2). Catalysed by phosphoglucomutase: X921_04290.
* XTP => Xanthosine 5'-phosphate. XTP + H2O <=> Xanthosine 5'-phosphate + Diphosphate (R02720, EC 3.6.1.66). Catalysed by XTP/dITP diphosphohydrolase: X921_03070.
* dIDP <=> dITP. ATP + dIDP <=> ADP + dITP (R03530, EC 2.7.4.6). Catalysed by nucleoside-diphosphate kinase: X921_01940.
* dITP => 2'-Deoxyinosine 5'-phosphate. dITP + H2O <=> 2'-Deoxyinosine 5'-phosphate + Diphosphate (R03531, EC 3.6.1.66). Catalysed by XTP/dITP diphosphohydrolase: X921_03070.
* 2',3'-Cyclic AMP => 3'-AMP. 2',3'-Cyclic AMP + H2O <=> 3'-AMP (R03537, EC 3.1.4.16). Catalysed by 2',3'-cyclic-nucleotide 2'-phosphodiesterase: X921_01740.
* 2',3'-Cyclic GMP => Guanosine 3'-phosphate. 2',3'-Cyclic GMP + H2O <=> Guanosine 3'-phosphate (R05135, EC 3.1.4.16). Catalysed by 2',3'-cyclic-nucleotide 2'-phosphodiesterase: X921_01740.

This pathway is Purine metabolism - Borreliella garinii SZ.
KEGG pathway bgs00230
Class: Metabolism > Nucleotide metabolism

## Modules complete in this genome
* PRPP biosynthesis, ribose-5P => PRPP (M00005)
